Pathway: Ether lipid metabolism - Pseudomonas aeruginosa DK2
KEGG pathway pdk00565
Organism: Pseudomonas aeruginosa DK2 (Prokaryotes > Bacteria > other Gammaproteobacteria > Pseudomonas)
The steps and any description are KEGG's general ones. This genome's genes are matched to them by orthology.
Class: Metabolism > Lipid metabolism

Reactions:
- Acylglycerone phosphate => O-Alkylglycerone phosphate. Acylglycerone phosphate + Long-chain alcohol <=> O-Alkylglycerone phosphate + Long-chain acid anion (R04311, EC 2.5.1.26). Catalysed by alkyldihydroxyacetonephosphate synthase: PADK2_09215.

Other genes on the map:
- PADK2_07675: non-hemolytic phospholipase
